One subsystem of Helicobacter pylori 26695_GCF_000307795.1.seed (wupeng1998/PEAR), a genome-scale metabolic model of Helicobacter pylori 26695: 8 reactions and 5 genes.
The model file names no subsystems; reactions are grouped by the subsystem or pathway that their identifiers have in BiGG, VMH, KEGG or MetaCyc, so a group may be only a fragment of its pathway.

1. Biotin sulfoxide reductase
   NADPH + H+ + d-biotin d-sulfoxide ⇌ H2O + NADP + BIOT  (cytosol)
   Genes: WP_000028305.1 or WP_000028305.1

2. Biotin:CoA ligase (AMP-forming), EC 6.2.1.11, 6.3.4.10, 6.3.4.11
   ATP + BIOT → PPi + Biotinyl-5-AMP  (cytosol)
   Genes: WP_001248203.1

3. Biotinyl-5'-AMP:apo-[carboxylase] ligase (AMP-forming), EC 6.3.4.10, 6.3.4.11, 6.3.4.15
   Biotinyl-5-AMP + Apo-[carboxylase] ⇌ AMP + H+ + Holo-[carboxylase]  (cytosol)
   Genes: WP_001248203.1

4. 6-Carboxyhexanoyl-CoA:L-alanine C-carboxyhexanoyltransferase (decarboxylating), EC 2.3.1.47
   L-Alanine + H+ + Pimeloyl-CoA → CoA + CO2 + 8-Amino-7-oxononanoate  (cytosol)
   Genes: WP_000491853.1

5. S-Adenosyl-L-methionine:8-amino-7-oxononanoate aminotransferase, EC 2.6.1.62
   S-Adenosyl-L-methionine + 8-Amino-7-oxononanoate ⇌ 7-8-Diaminononanoate + S-Adenosyl-4-methylthio-2-oxobutanoate  (cytosol)
   Genes: WP_001010809.1

6. 7,8-Diaminononanoate:carbon-dioxide cyclo-ligase, EC 6.3.3.3
   ATP + CO2 + 7-8-Diaminononanoate → ADP + Phosphate + 3 H+ + Dethiobiotin  (cytosol)
   Genes: WP_000897490.1

7. pimelyl-[acyl-carrier protein] methyl ester hydrolase, EC 3.1.1.85
   H2O + O-[S-(6-methoxycarbonylhexanoyl)pantetheine-4'-phosphoryl]-L-serine(1-) residue → Methanol + 7-Hydroxy-7-oxoheptanoyl-[acyl-carrier protein]  (cytosol)

8. RXN-11484, EC 2.3.1.47
   L-Alanine + H+ + 7-Hydroxy-7-oxoheptanoyl-[acyl-carrier protein] → CO2 + 8-Amino-7-oxononanoate + ACP  (cytosol)
   Genes: WP_000491853.1

Genes: WP_001248203.1, WP_001010809.1, WP_000897490.1, WP_000028305.1, WP_000491853.1

Subsystem: Biotin metabolism